Aromatic Compound degradation in Bdellovibrio bacteriovorus R0
Subsystem of EMBL GEMs Bdellovibrio bacteriovorus R0, a genome-scale metabolic model of Bdellovibrio bacteriovorus R0. It holds 8 reactions and 3 genes.
The model file names no subsystems; reactions are grouped by the subsystem or pathway that their identifiers have in BiGG, VMH, KEGG or MetaCyc, so a group may be only a fragment of its pathway.

reaction | equation | compartment | EC | gene rule | PMID
3-hydroxypimeloyl-CoA dehydrogenase | NAD+ + 3-Hydroxypimelyl-CoA ⇌ H+ + NADH + 3-Oxopimeloyl-CoA | cytosol | 1.1.1.35 | WP_061836025.1 | -
Oxopimelylcoa:glutarylcoa acyltransferase | CoA + 3-Oxopimeloyl-CoA ⇌ Acetyl-CoA + 5 H+ + Glutaryl-CoA | cytosol | 2.3.1.16 | WP_061834638.1 | -
6-oxo-cyclohex-1-ene-carbonyl-CoA hydrolase | 3-Hydroxypimelyl-CoA → 4 H+ + 2 H2O + 6-oxocyclohex-1-ene-1-carboxyl-CoA | cytosol | 3.7.1.21 | - | -
6-hydroxycyclohex-1-ene-1-carbonyl CoA dehydrogenase | NAD+ + 6-Hydroxycyclohex-1-ene-1-carboxyl-CoA ⇌ 5 H+ + NADH + 6-oxocyclohex-1-ene-1-carboxyl-CoA | cytosol | 1.1.1.368 | - | -
Succinyl:benzoate CoA transferase | 4 H+ + Succinyl-CoA + Benzoate ⇌ Succinate + Benzoyl-CoA | cytosol | - | WP_061835892.1 | -
BenzoylCoA reductase (Ech associated, periplasm) 6 protons | 6 H+ [periplasm] + Benzoyl-CoA [cytosol] + Ferredoxin (reduced form 4:2) [cytosol] ⇌ 4 H+ [cytosol] + Cyclohexa-1,5-dienecarbonyl-CoA [cytosol] + Ferredoxin (oxidized form 4:2) [cytosol] | several | - | - | -
Cyclohexa-1,5-dienecarbonyl-CoA hydro-lyase | H2O + Cyclohexa-1,5-dienecarbonyl-CoA ⇌ 6-Hydroxycyclohex-1-ene-1-carboxyl-CoA | cytosol | 4.2.1.100 | - | -
Succinyl:4-hydroxybenzoate CoA transferase | 4-Hydroxybenzoate + Succinyl-CoA ⇌ Succinate + 4 hydroxybenoyl CoA | cytosol | - | WP_061835892.1 | -